Nucleotide Salvage Pathway in an organism or community that the file does not name
Subsystem of SRR9220556.asm1 (Gibbons-Lab/2021_microbiome_course_data), a genome-scale metabolic model of an organism or community that the file does not name. It holds 151 reactions and 130 genes.
The model file names no subsystems; reactions are grouped by the subsystem or pathway that their identifiers have in BiGG, VMH, KEGG or MetaCyc, so a group may be only a fragment of its pathway.

1. 2',3'-cyclic-nucleotide phosphodiesterase (UMP) (periplasm), EC 3.1.4.16
   2',3'-Cyclic UMP + H2O → 3 UMP + H+  (periplasm)
   Genes: k141_81_77
   Rhea 27878, 27879; KEGG R03538; MetaNetX MNXR94723

2. 3'-nucleotidase (UMP) (periplasm), EC 3.1.3.6
   3 UMP + H2O → Phosphate + Uridine  (periplasm)
   Genes: k141_156_10 or k141_81_77
   Rhea 27890, 27891; KEGG R01877; MetaNetX MNXR94932

3. 2',3'-cyclic-nucleotide phosphodiesterase (CMP) (periplasm), EC 3.1.4.16
   2',3'-Cyclic CMP + H2O → 3 CMP + H+  (periplasm)
   Genes: k141_81_77
   Rhea 27882, 27883; KEGG R03929; MetaNetX MNXR94724

4. 3'-nucleotidase (CMP) (periplasm), EC 3.1.3.6
   3 CMP + H2O → Cytidine + Phosphate  (periplasm)
   Genes: k141_156_10 or k141_68_87 or k141_81_77
   Rhea 27894, 27895; KEGG R02370; MetaNetX MNXR94934

5. 2',3'-cyclic-nucleotide phosphodiesterase (AMP) (periplasm), EC 3.1.4.16
   2',3'-Cyclic AMP + H2O → 3 AMP + H+  (periplasm)
   Genes: k141_81_77
   Rhea 27886, 27887; KEGG R03537; MetaNetX MNXR94722

6. 3'-nucleotidase (AMP) (periplasm), EC 3.1.3.6
   3 AMP + H2O → Adenosine + Phosphate  (periplasm)
   Genes: k141_156_10 or k141_68_87 or k141_81_77
   Rhea 27898, 27899; KEGG R01562; MetaNetX MNXR94935

7. 2',3'-cyclic-nucleotide phosphodiesterase (GMP) (periplasm), EC 3.1.4.16
   2',3'-Cyclic GMP + H2O → Guanosine 3 phosphate + H+  (periplasm)
   Genes: k141_81_77
   Rhea 27858, 27859; KEGG R05135; MetaNetX MNXR94725

8. 3'-nucleotidase (GMP) (periplasm), EC 3.1.3.6
   Guanosine 3 phosphate + H2O → Guanosine + Phosphate  (periplasm)
   Genes: k141_156_10 or k141_81_77
   Rhea 27862, 27863; KEGG R02148; MetaNetX MNXR94936

9. Adenylate kinase, EC 2.7.4.3
   AMP + ATP ⇌ 2 ADP  (cytosol)
   Genes: k141_146_26
   Rhea 12973, 12974; KEGG R00127; MetaNetX MNXR95450

10. Adentylate kinase (GTP), EC 2.7.4.10, 2.7.4.4
   AMP + GTP ⇌ ADP + GDP  (cytosol)
   Genes: k141_146_26
   Rhea 29863, 29864; MetaNetX MNXR95452

11. Adenylate cyclase, EC 4.6.1.1
   ATP → CAMP + Diphosphate  (cytosol)
   Genes: k141_85_11 or k141_97_38
   Rhea 15389, 15390; KEGG R00089; MetaNetX MNXR95444

12. 3',5'-cyclic-nucleotide phosphodiesterase, EC 3.1.4.17, 3.1.4.53
   CAMP + H2O → AMP + H+  (cytosol)
   Genes: k141_106_67 or k141_92_13
   Rhea 25277, 25278; KEGG R00191; MetaNetX MNXR95886

13. ADPribose diphosphatase, EC 3.6.1.13
   ADPribose + H2O → AMP + 2 H+ + Alpha-D-Ribose 5-phosphate  (cytosol)
   Genes: k141_106_69 or k141_178_140 or k141_34_40 or k141_49_54
   MetaNetX MNXR95480

14. AMP nucleosidase, EC 3.2.2.4
   AMP + H2O → Adenine + Alpha-D-Ribose 5-phosphate  (cytosol)
   Genes: k141_29_70
   MetaNetX MNXR95827

15. Adenine deaminase, EC 3.5.4.2
   Adenine + H2O + H+ → Hypoxanthine + Ammonium  (cytosol)
   Genes: k141_85_7
   Rhea 23688, 23689; KEGG R01244; MetaNetX MNXR95443

16. Hypoxanthine dehydrogenase, EC 1.17.1.4
   H2O + Hypoxanthine + Nicotinamide adenine dinucleotide → H+ + Nicotinamide adenine dinucleotide - reduced + Xanthine  (cytosol)
   Genes: k141_82_30 or k141_82_32 or k141_82_39 or k141_82_45 or (k141_5_89 and k141_82_31) or (k141_82_30 and k141_82_31) or (k141_82_30 and k141_82_32) or (k141_82_32 and k141_82_44) or (k141_82_30 and k141_82_31 and k141_82_32)
   Rhea 24670, 24671; KEGG R01768; MetaNetX MNXR100747

17. Purine-nucleoside phosphorylase (Xanthosine), EC 2.4.2.-, 2.4.2.1
   Phosphate + Xanthosine ⇌ Alpha-D-Ribose 1-phosphate + Xanthine  (cytosol)
   Genes: k141_34_158 or k141_86_133
   Rhea 27638, 27639; KEGG R02297; MetaNetX MNXR103349

18. Purine-nucleoside phosphorylase (Adenosine), EC 2.4.2.1
   Adenosine + Phosphate ⇌ Adenine + Alpha-D-Ribose 1-phosphate  (cytosol)
   Genes: k141_34_158 or k141_86_133
   Rhea 27642, 27643; KEGG R01561; MetaNetX MNXR103343

19. Adenine phosphoribosyltransferase, EC 2.4.2.7, 2.4.2.8
   Adenine + 5-Phospho-alpha-D-ribose 1-diphosphate → AMP + Diphosphate  (cytosol)
   Genes: k141_146_31 or k141_34_16
   Rhea 16609, 16610; KEGG R00190; MetaNetX MNXR95482

20. Purine-nucleoside phosphorylase (Deoxyadenosine), EC 2.4.2.1
   Deoxyadenosine + Phosphate ⇌ 2-Deoxy-D-ribose 1-phosphate + Adenine  (cytosol)
   Genes: k141_34_158 or k141_86_133
   Rhea 27742, 27743; KEGG R02557; MetaNetX MNXR103344

21. Deoxyuridine phosphorylase, EC 2.4.2.1, 2.4.2.2, 2.4.2.3, 2.4.2.4
   Deoxyuridine + Phosphate ⇌ 2-Deoxy-D-ribose 1-phosphate + Uracil  (cytosol)
   Genes: k141_34_158 or k141_34_160 or k141_86_133 or k141_97_66
   Rhea 22824, 22825; KEGG R02484; MetaNetX MNXR97818

22. Purine-nucleoside phosphorylase (Deoxyguanosine), EC 2.4.2.1, 2.4.2.4
   Deoxyguanosine + Phosphate ⇌ 2-Deoxy-D-ribose 1-phosphate + Guanine  (cytosol)
   Genes: k141_34_158 or k141_86_133
   Rhea 27738, 27739; KEGG R01969; MetaNetX MNXR103346

23. Purine-nucleoside phosphorylase (Deoxyinosine), EC 2.4.2.1, 2.4.2.4
   Deoxyinosine + Phosphate ⇌ 2-Deoxy-D-ribose 1-phosphate + Hypoxanthine  (cytosol)
   Genes: k141_34_158 or k141_86_133
   Rhea 27750, 27751; KEGG R02748; MetaNetX MNXR103348

24. Thymidine phosphorylase, EC 2.4.2.2, 2.4.2.4
   Phosphate + Thymidine ⇌ 2-Deoxy-D-ribose 1-phosphate + Thymine  (cytosol)
   Genes: k141_34_160 or k141_86_133
   Rhea 16037, 16038; KEGG R01570; MetaNetX MNXR104887

25. Hypoxanthine phosphoribosyltransferase (Hypoxanthine), EC 2.4.2.8
   Hypoxanthine + 5-Phospho-alpha-D-ribose 1-diphosphate → IMP + Diphosphate  (cytosol)
   Genes: k141_34_16 or k141_5_100
   Rhea 17973, 17974; KEGG R01132; MetaNetX MNXR100752

26. 5'-nucleotidase (IMP), EC 3.1.3.5, 3.1.3.99
   H2O + IMP → Inosine + Phosphate  (cytosol)
   Genes: k141_12_10 or k141_146_20 or k141_49_56 or k141_68_87
   Rhea 27718, 27719; KEGG R01126; MetaNetX MNXR102030

27. Inosine hydrolase, EC 3.2.2.1, 3.2.2.2, 3.2.2.8
   H2O + Inosine → Hypoxanthine + D-Ribose  (cytosol)
   Genes: k141_139_113 or k141_155_85 or k141_34_107
   Rhea 16657, 16658; KEGG R01770; MetaNetX MNXR100844

28. Purine-nucleoside phosphorylase (Inosine), EC 2.4.2.1, 2.4.2.15
   Inosine + Phosphate ⇌ Hypoxanthine + Alpha-D-Ribose 1-phosphate  (cytosol)
   Genes: k141_34_158 or k141_86_133
   Rhea 27646, 27647; KEGG R01863; MetaNetX MNXR103347

29. Purine-nucleoside phosphorylase (Guanosine), EC 2.4.2.1, 2.4.2.15
   Guanosine + Phosphate ⇌ Guanine + Alpha-D-Ribose 1-phosphate  (cytosol)
   Genes: k141_34_158 or k141_86_133
   Rhea 13233, 13234; KEGG R02147; MetaNetX MNXR103345

30. Guanine deaminase, EC 3.5.4.3
   Guanine + H2O + H+ → Ammonium + Xanthine  (cytosol)
   Genes: k141_153_18 or k141_82_47
   Rhea 14665, 14666; KEGG R01676; MetaNetX MNXR100464

31. Xanthine dehydrogenase, EC 1.17.1.4
   H2O + Nicotinamide adenine dinucleotide + Xanthine → H+ + Nicotinamide adenine dinucleotide - reduced + Urate  (cytosol)
   Genes: k141_5_87 or k141_82_32 or k141_82_39 or k141_82_45 or (k141_5_89 and k141_82_31) or (k141_82_30 and k141_82_31) or (k141_82_30 and k141_82_32) or (k141_82_32 and k141_82_44) or (k141_82_30 and k141_82_31 and k141_82_32)
   Rhea 16669, 16670; KEGG R02103; MetaNetX MNXR105225

32. Xanthine phosphoribosyltransferase, EC 2.4.2.22, 2.4.2.8
   5-Phospho-alpha-D-ribose 1-diphosphate + Xanthine → Diphosphate + Xanthosine 5'-phosphate  (cytosol)
   Genes: k141_34_16 or k141_5_100
   Rhea 10800, 10801; KEGG R02142; MetaNetX MNXR105243

33. 5'-nucleotidase (XMP), EC 3.1.3.5
   H2O + Xanthosine 5'-phosphate → Phosphate + Xanthosine  (cytosol)
   Genes: k141_12_10 or k141_146_20 or k141_68_87 or k141_81_77
   Rhea 28530, 28531; KEGG R02719; MetaNetX MNXR102029

34. Xanthosine hydrolase, EC 3.2.2.1
   H2O + Xanthosine → D-Ribose + Xanthine  (cytosol)
   Genes: k141_139_113 or k141_155_85 or k141_34_107
   Rhea 27994, 27995; KEGG R02143; MetaNetX MNXR105245

35. Guanine phosphoribosyltransferase, EC 2.4.2.22, 2.4.2.7, 2.4.2.8
   Guanine + 5-Phospho-alpha-D-ribose 1-diphosphate → GMP + Diphosphate  (cytosol)
   Genes: k141_146_31 or k141_34_16 or k141_5_100
   Rhea 25424, 25425; KEGG R01229; MetaNetX MNXR100409

36. Guanylate kinase (GMP:ATP), EC 2.7.4.8
   ATP + GMP ⇌ ADP + GDP  (cytosol)
   Genes: k141_141_26
   Rhea 20780, 20781; KEGG R00332; MetaNetX MNXR100144

37. 5'-nucleotidase (GMP), EC 3.1.3.5
   GMP + H2O → Guanosine + Phosphate  (cytosol)
   Genes: k141_12_10 or k141_146_20 or k141_155_97 or k141_49_56 or k141_68_87 or k141_81_208 or k141_81_77
   Rhea 27714, 27715; KEGG R01227; MetaNetX MNXR100381

38. Guanosine kinase, EC 2.7.1.73
   ATP + Guanosine → ADP + GMP + H+  (cytosol)
   Genes: k141_146_23
   Rhea 27710, 27711; KEGG R01228; MetaNetX MNXR100432

39. Pyrimidine-nucleoside phosphorylase (uracil), EC 2.4.2.2, 2.4.2.3
   Phosphate + Uridine ⇌ Alpha-D-Ribose 1-phosphate + Uracil  (cytosol)
   Genes: k141_34_160 or k141_97_66
   Rhea 24388, 24389; KEGG R01876; MetaNetX MNXR103377

40. Dihydrouracil dehydrogenase (NAD), EC 1.3.1.1
   5,6-dihydrouracil + Nicotinamide adenine dinucleotide ⇌ H+ + Nicotinamide adenine dinucleotide - reduced + Uracil  (cytosol)
   Genes: k141_139_97 or k141_139_98 or (k141_139_97 and k141_139_98)
   Rhea 20189, 20190; KEGG R00977; MetaNetX MNXR97816

41. Pyrimidine oxygenase
   H+ + Nicotinamide adenine dinucleotide - reduced + O2 + Uracil → Nicotinamide adenine dinucleotide + Ureidoacrylate peracid  (cytosol)
   Genes: k141_18_38 or (k141_18_33 and k141_18_38)
   MetaNetX MNXR103383

42. Peroxyureidoacrylate hydrolase, EC 3.5.1.110
   H2O + Ureidoacrylate peracid → Carbamate + H+ + Peroxyaminoacrylate  (cytosol)
   Genes: k141_18_34
   Rhea 31591, 31592; KEGG R09947; MetaNetX MNXR105143

43. Carbamate deaminase, EC 3.5.1.110, 4.2.1.104
   Carbamate + 2 H+ → CO2 + Ammonium  (cytosol)
   Genes: none (spontaneous)
   Rhea 15649, 15650; KEGG R07316; MetaNetX MNXR96481

44. Peroxyaminoacrylate reductase
   Nicotinamide adenine dinucleotide - reduced + Peroxyaminoacrylate → 3-Aminoacrylate + H2O + Nicotinamide adenine dinucleotide  (cytosol)
   Genes: k141_18_35
   MetaNetX MNXR103056

45. 3-aminoacrylate hydrolase, EC 3.5.1.-
   3-Aminoacrylate + H2O + H+ → Malonate semialdehyde + Ammonium  (cytosol)
   Genes: k141_18_36
   Rhea 34947, 34948; KEGG R09983; MetaNetX MNXR94854

46. Uracil phosphoribosyltransferase, EC 2.4.2.9
   5-Phospho-alpha-D-ribose 1-diphosphate + Uracil → Diphosphate + UMP  (cytosol)
   Genes: k141_86_217
   Rhea 13017, 13018; KEGG R00966; MetaNetX MNXR105142

47. 5'-nucleotidase (UMP), EC 3.1.3.5
   H2O + UMP → Phosphate + Uridine  (cytosol)
   Genes: k141_12_10 or k141_146_20 or k141_155_97 or k141_68_87 or k141_81_203 or k141_81_77
   Rhea 29359, 29360; KEGG R00963; MetaNetX MNXR102032

48. Uridine kinase  ATPUridine, EC 2.7.1.213, 2.7.1.48
   ATP + Uridine → ADP + H+ + UMP  (cytosol)
   Genes: k141_139_8
   Rhea 16825, 16826; KEGG R00964; MetaNetX MNXR105162

49. UMP kinase, EC 2.7.4.14, 2.7.4.22, 2.7.4.4
   ATP + UMP ⇌ ADP + UDP  (cytosol)
   Genes: k141_142_30 or k141_33_70 or k141_34_7 or (k141_142_30 and k141_33_70)
   Rhea 24400, 24401; KEGG R00158; MetaNetX MNXR105118

50. Uridine kinase (GTP:Uridine), EC 2.7.1.48
   GTP + Uridine → GDP + H+ + UMP  (cytosol)
   Genes: k141_139_8
   Rhea 27650, 27651; KEGG R00968; MetaNetX MNXR105163

51. Insosine kinase, EC 2.7.1.73
   ATP + Inosine → ADP + H+ + IMP  (cytosol)
   Genes: k141_146_23
   Rhea 21140, 21141; KEGG R01131; MetaNetX MNXR100845

52. Ap4A synthetase, EC 2.7.7
   2 ATP + H+ → P1,P4-Bis(5'-adenosyl) tetraphosphate + Diphosphate  (cytosol)
   Genes: k141_135_11 or k141_6_12 or k141_82_54
   Rhea 34935, 34936; MetaNetX MNXR95858

53. Ap4A hydrolase, EC 3.6.1.41
   P1,P4-Bis(5'-adenosyl) tetraphosphate + H2O → 2 ADP + 2 H+  (cytosol)
   Genes: k141_34_87
   Rhea 24252, 24253; KEGG R00125; MetaNetX MNXR95856

54. ATP amine hydrolysis (spontaneous), EC 3.5.4.17, 3.5.4.18
   ATP + H2O + H+ → ITP + Ammonium  (cytosol)
   Genes: none (spontaneous)
   Rhea 13037, 13038; KEGG R00088; MetaNetX MNXR96130

55. Adentylate kinase (ITP)
   AMP + ITP ⇌ ADP + IDP  (cytosol)
   Genes: k141_146_26
   Rhea 29867, 29868; MetaNetX MNXR95453

56. Nucleoside-triphosphatase (ITP), EC 3.6.1.5
   H2O + ITP → H+ + IDP + Phosphate  (cytosol)
   Genes: k141_34_143 or k141_81_28
   Rhea 28330, 28331; KEGG R00719; MetaNetX MNXR100892

57. Nucleoside triphosphate pyrophosphorylase (itp), EC 3.6.1.-, 3.6.1.8, 3.6.1.9
   H2O + ITP → H+ + IMP + Diphosphate  (cytosol)
   Genes: k141_183_17 or k141_68_125
   Rhea 29399, 29400; KEGG R00720; MetaNetX MNXR102056

58. Cytosine deaminase, EC 3.5.4.1
   Cytosine + H2O + H+ → Ammonium + Uracil  (cytosol)
   Genes: k141_153_18 or k141_5_31
   Rhea 20605, 20606; KEGG R00974; MetaNetX MNXR96927

59. Cytidylate kinase (CMP), EC 2.7.4.14, 2.7.4.25
   ATP + CMP ⇌ ADP + CDP  (cytosol)
   Genes: k141_33_70 or k141_34_7
   Rhea 11600, 11601; KEGG R00512; MetaNetX MNXR97047

60. CDP phosphohydrolase, EC 3.6.1.5, 3.6.1.6
   CDP + H2O → CMP + H+ + Phosphate  (cytosol)
   Genes: k141_141_57
   KEGG R00514; MetaNetX MNXR96559

61. Nucleoside-diphosphate kinase (ATP:CDP), EC 2.7.4.6
   ATP + CDP ⇌ ADP + CTP  (cytosol)
   Genes: k141_129_163 or k141_146_26 or k141_86_241
   Rhea 25237, 25238; KEGG R00570; MetaNetX MNXR101936

62. Nucleoside-triphosphatase (CTP), EC 3.6.1.15, 3.6.1.5
   CTP + H2O → CDP + H+ + Phosphate  (cytosol)
   Genes: k141_141_31 or k141_81_28
   Rhea 29387, 29388; KEGG R00569; MetaNetX MNXR102045

63. Pyruvate kinase(4), EC 2.7.1.40
   CDP + H+ + Phosphoenolpyruvate → CTP + Pyruvate  (cytosol)
   Genes: k141_129_163 or k141_178_43
   KEGG R00572; MetaNetX MNXR103373

64. Nucleoside triphosphate pyrophosphorylase (ctp), EC 3.6.1.65, 3.6.1.8, 3.6.1.9
   CTP + H2O → CMP + H+ + Diphosphate  (cytosol)
   Genes: k141_178_140 or k141_68_125
   Rhea 27762, 27763; KEGG R00515; MetaNetX MNXR102053

65. Ribonucleoside triphosphate reductase  CTP, EC 1.17.4.2
   CTP + Reduced thioredoxin → DCTP + H2O + Oxidized thioredoxin  (cytosol)
   Genes: k141_81_102 or k141_97_16
   KEGG R02022; MetaNetX MNXR104076

66. DCTP deaminase, EC 3.5.4.13
   DCTP + H2O + H+ → DUTP + Ammonium  (cytosol)
   Genes: k141_139_7
   Rhea 22680, 22681; KEGG R02325; MetaNetX MNXR97201

67. DUTP diphosphatase, EC 3.6.1.-, 3.6.1.23, 3.6.1.9
   DUTP + H2O → DUMP + H+ + Diphosphate  (cytosol)
   Genes: k141_141_34 or k141_68_125 or k141_86_1
   Rhea 10248, 10249; KEGG R02100; MetaNetX MNXR97822

68. 5'-nucleotidase (dUMP), EC 3.1.3.5, 3.1.3.89
   DUMP + H2O → Deoxyuridine + Phosphate  (cytosol)
   Genes: k141_68_87 or k141_81_203 or k141_81_208 or k141_81_77 or k141_86_39
   Rhea 29355, 29356; KEGG R02102; MetaNetX MNXR102028

69. Deoxyuridine kinase (ATP:Deoxyuridine), EC 2.7.1.145, 2.7.1.21
   ATP + Deoxyuridine → ADP + DUMP + H+  (cytosol)
   Genes: k141_159_36
   Rhea 28206, 28207; KEGG R02099; MetaNetX MNXR97817

70. Thymidylate synthase, EC 2.1.1.45
   DUMP + 5,10-Methylenetetrahydrofolate → 7,8-Dihydrofolate + DTMP  (cytosol)
   Genes: k141_68_166
   Rhea 12104, 12105; KEGG R02101; MetaNetX MNXR104889

71. DTMP kinase, EC 2.7.4.12, 2.7.4.13, 2.7.4.9
   ATP + DTMP ⇌ ADP + DTDP  (cytosol)
   Genes: k141_186_48
   Rhea 13517, 13518; KEGG R02094; MetaNetX MNXR97804

72. Nucleoside-diphosphate kinase (ATP:dTDP), EC 2.7.4.6
   ATP + DTDP ⇌ ADP + DTTP  (cytosol)
   Genes: k141_146_26 or k141_86_241
   Rhea 27682, 27683; KEGG R02093; MetaNetX MNXR101937

73. Nucleoside triphosphate pyrophosphorylase (dttp), EC 3.6.1.19, 3.6.1.9
   DTTP + H2O → DTMP + H+ + Diphosphate  (cytosol)
   Genes: k141_106_267 or k141_68_125 or k141_86_1
   Rhea 28534, 28535; KEGG R11323; MetaNetX MNXR97809

74. 5'-nucleotidase (dTMP), EC 3.1.3.35, 3.1.3.5, 3.1.3.89
   DTMP + H2O → Phosphate + Thymidine  (cytosol)
   Genes: k141_12_10 or k141_68_87 or k141_81_203 or k141_81_208 or k141_81_77 or k141_86_39
   Rhea 11080, 11081; KEGG R01569; MetaNetX MNXR102035

75. Thymidine kinase (ATP:thymidine), EC 2.7.1.145, 2.7.1.21
   ATP + Thymidine → ADP + DTMP + H+  (cytosol)
   Genes: k141_159_36
   Rhea 19129, 19130; KEGG R01567; MetaNetX MNXR104885

76. RE2954
   DTDP + H+ + Phosphoenolpyruvate → DTTP + Pyruvate  (cytosol)
   Genes: k141_178_43

77. Uridylate kinase (dUMP), EC 2.7.4.13, 2.7.4.4, 2.7.4.9
   ATP + DUMP ⇌ ADP + DUDP  (cytosol)
   Genes: k141_142_30 or k141_186_48 or k141_33_70
   Rhea 30655, 30656; KEGG R02098; MetaNetX MNXR105160

78. Nucleoside-diphosphate kinase (ATP:dUDP), EC 2.7.4.6
   ATP + DUDP ⇌ ADP + DUTP  (cytosol)
   Genes: k141_146_26 or k141_86_241
   Rhea 28582, 28583; KEGG R02331; MetaNetX MNXR101938

79. Nucleoside-diphosphate kinase (ATP:dCDP), EC 2.7.4.6
   ATP + DCDP ⇌ ADP + DCTP  (cytosol)
   Genes: k141_146_26 or k141_86_241
   Rhea 27678, 27679; KEGG R02326; MetaNetX MNXR101939

80. Nucleoside triphosphate pyrophosphorylase (dctp), EC 3.6.1.12, 3.6.1.65, 3.6.1.9
   DCTP + H2O → DCMP + H+ + Diphosphate  (cytosol)
   Genes: k141_178_140 or k141_68_125 or k141_86_1
   Rhea 22636, 22637; KEGG R01668; MetaNetX MNXR97203

81. Cytidylate kinase (dCMP), EC 2.7.4.13, 2.7.4.14, 2.7.4.25
   ATP + DCMP ⇌ ADP + DCDP  (cytosol)
   Genes: k141_33_70
   Rhea 25094, 25095; KEGG R01665; MetaNetX MNXR97053

82. 5'-nucleotidase (dCMP), EC 3.1.3.5, 3.1.3.89
   DCMP + H2O → Deoxycytidine + Phosphate  (cytosol)
   Genes: k141_12_10 or k141_68_87 or k141_81_208 or k141_81_77 or k141_86_39
   Rhea 29363, 29364; KEGG R01664; MetaNetX MNXR102033

83. Deoxycytidine deaminase, EC 3.5.4.5
   Deoxycytidine + H2O + H+ → Deoxyuridine + Ammonium  (cytosol)
   Genes: k141_139_94
   Rhea 13433, 13434; KEGG R02485; MetaNetX MNXR97207

84. Ribonucleoside-triphosphate reductase (CTP) (flavodoxin)
   CTP + Flavodoxin (reduced) - obsolete → DCTP + Flavodoxin (oxidized) - obsolete + H2O  (cytosol)
   Genes: (k141_155_106 and k141_81_102) or (k141_81_102 and k141_82_59) or (k141_110_76 and k141_155_106 and k141_81_101 and k141_81_102) or (k141_110_76 and k141_81_101 and k141_81_102 and k141_82_59)
   MetaNetX MNXR104077

85. Ribonucleoside-diphosphate reductase (CDP), EC 1.17.4.1
   CDP + Reduced thioredoxin → DCDP + H2O + Oxidized thioredoxin  (cytosol)
   Genes: k141_153_41 or k141_97_16 or (k141_121_24 and k141_139_183) or (k141_139_183 and k141_139_184) or (k141_139_183 and k141_153_41) or (k141_139_183 and k141_97_16) or (k141_68_21 and k141_68_22) or (k141_139_183 and k141_139_184 and k141_153_41) or (k141_139_183 and k141_139_184 and k141_97_16) or (k141_68_20 and k141_68_21 and k141_68_22)
   KEGG R02024; MetaNetX MNXR104064

86. Ribonucleoside-diphosphate reductase (CDP) (glutaredoxin)
   CDP + Glutaredoxin (reduced) → DCDP + Glutaredoxin (oxidized) + H2O  (cytosol)
   Genes: k141_129_142 or (k141_129_142 and k141_68_21 and k141_68_22) or (k141_141_61 and k141_68_21 and k141_68_22) or (k141_186_15 and k141_68_21 and k141_68_22) or (k141_33_11 and k141_68_21 and k141_68_22)
   MetaNetX MNXR104065

87. Diguanylate cyclase
   2 GTP → Cyclic diguanosine monophosphate + 2 Diphosphate  (cytosol)
   Genes: k141_122_56 or k141_122_8 or k141_129_31 or k141_129_32 or k141_129_39 or k141_129_59 or k141_139_9 or k141_156_8 or k141_178_107 or k141_178_114 or k141_178_115 or k141_18_19 or k141_29_48 or k141_92_14
   MetaNetX MNXR97353

88. GTP diphosphohydrolase, EC 3.6.1.5
   GTP + 2 H2O → GMP + 2 H+ + 2 Phosphate  (cytosol)
   Genes: k141_141_24
   MetaNetX MNXR100458

89. GTP amine hydrolysis (spontaneous)
   GTP + H2O + H+ → Ammonium + XTP  (cytosol)
   Genes: none (spontaneous)
   MetaNetX MNXR100459

90. Nucleoside triphosphate pyrophosphorylase (xtp), EC 3.6.1.-, 3.6.1.66
   H2O + XTP → H+ + Diphosphate + Xanthosine 5'-phosphate  (cytosol)
   Genes: k141_183_17 or k141_68_125
   Rhea 28610, 28611; KEGG R02720; MetaNetX MNXR102051

91. Guanylate cyclase, EC 4.6.1.1, 4.6.1.2
   GTP → 3',5'-Cyclic GMP + Diphosphate  (cytosol)
   Genes: k141_10_4 or k141_11_11 or k141_122_56 or k141_122_8
   Rhea 13665, 13666; KEGG R00434; MetaNetX MNXR100463

92. 3',5'-cyclic-nucleotide phosphodiesterase, EC 3.1.4.17, 3.1.4.35
   3',5'-Cyclic GMP + H2O → GMP + H+  (cytosol)
   Genes: k141_122_56 or k141_139_9 or k141_186_96 or k141_92_13
   Rhea 16957, 16958; KEGG R01234; MetaNetX MNXR100078

93. Linear diguanylate phosphodiesterase
   5-Phosphoguanylyl(3->5)guanosine + H2O → 2 GMP + H+  (cytosol)
   Genes: k141_122_56
   MetaNetX MNXR101036

94. Nucleoside diphosphatase  GDP, EC 3.6.1.42, 3.6.1.5, 3.6.1.6
   GDP + H2O → GMP + H+ + Phosphate  (cytosol)
   Genes: k141_141_57 or k141_186_84
   Rhea 22156, 22157; KEGG R00328; MetaNetX MNXR101928

95. Nucleoside diphosphatase  UDP, EC 3.1.3.2, 3.6.1.5, 3.6.1.6, 3.6.1.9
   H2O + UDP → H+ + Phosphate + UMP  (cytosol)
   Genes: k141_141_57
   KEGG R00155; MetaNetX MNXR101931

96. Nucleoside-diphosphate kinase (ATP:GDP), EC 2.7.4.6
   ATP + GDP ⇌ ADP + GTP  (cytosol)
   Genes: k141_129_163 or k141_146_26 or k141_86_241
   Rhea 27686, 27687; KEGG R00330; MetaNetX MNXR96119

97. Nucleoside-diphosphate kinase (ATP:UDP), EC 2.7.4.6
   ATP + UDP ⇌ ADP + UTP  (cytosol)
   Genes: k141_146_26 or k141_86_241
   Rhea 25098, 25099; KEGG R00156; MetaNetX MNXR101935

98. Nucleoside triphosphate pyrophosphorylase (utp), EC 3.6.1.8, 3.6.1.9
   H2O + UTP → H+ + Diphosphate + UMP  (cytosol)
   Genes: k141_106_267 or k141_68_125
   Rhea 29395, 29396; KEGG R00662; MetaNetX MNXR102055

99. Ribonucleoside triphosphate reductase  UTP, EC 1.17.4.2
   Reduced thioredoxin + UTP → DUTP + H2O + Oxidized thioredoxin  (cytosol)
   Genes: k141_81_102 or k141_97_16
   KEGG R02023; MetaNetX MNXR104079

100. Ribonucleoside-triphosphate reductase (UTP) (flavodoxin)
   Flavodoxin (reduced) - obsolete + UTP → DUTP + Flavodoxin (oxidized) - obsolete + H2O  (cytosol)
   Genes: (k141_155_106 and k141_81_102) or (k141_81_102 and k141_82_59) or (k141_110_76 and k141_155_106 and k141_81_101 and k141_81_102) or (k141_110_76 and k141_81_101 and k141_81_102 and k141_82_59)
   MetaNetX MNXR104080

101. Nicotinate-nucleotide adenylyltransferase, EC 2.7.7.1, 2.7.7.18
   ATP + H+ + Nicotinate D-ribonucleotide ⇌ Deamino-NAD+ + Diphosphate  (cytosol)
   Genes: k141_155_80
   Rhea 22860, 22861; KEGG R03005; MetaNetX MNXR101978

102. 5'-nucleotidase (XMP), EC 3.1.3.5
   H2O + Xanthosine 5'-phosphate → Phosphate + Xanthosine  (periplasm)
   Genes: k141_135_83 or k141_146_20
   Rhea 28530, 28531; KEGG R02719; MetaNetX MNXR102029

103. 5'-nucleotidase (IMP), EC 3.1.3.5, 3.1.3.99
   H2O + IMP → Inosine + Phosphate  (periplasm)
   Genes: k141_135_83 or k141_146_20
   Rhea 27718, 27719; KEGG R01126; MetaNetX MNXR102030

104. 5'-nucleotidase (dIMP) (periplasm)
   DIMP C10H12N4O7P + H2O → Deoxyinosine + Phosphate  (periplasm)
   Genes: k141_135_83 or k141_146_20
   Rhea 29383, 29384; MetaNetX MNXR102031

105. 5'-nucleotidase (dUMP), EC 3.1.3.5, 3.1.3.89
   DUMP + H2O → Deoxyuridine + Phosphate  (periplasm)
   Genes: k141_135_83 or k141_146_20
   Rhea 29355, 29356; KEGG R02102; MetaNetX MNXR102028

106. 5'-nucleotidase (UMP), EC 3.1.3.5
   H2O + UMP → Phosphate + Uridine  (periplasm)
   Genes: k141_135_83 or k141_146_20 or k141_156_10
   Rhea 29359, 29360; KEGG R00963; MetaNetX MNXR102032

107. 5'-nucleotidase (dCMP), EC 3.1.3.5, 3.1.3.89
   DCMP + H2O → Deoxycytidine + Phosphate  (periplasm)
   Genes: k141_135_83 or k141_146_20
   Rhea 29363, 29364; KEGG R01664; MetaNetX MNXR102033

108. 5'-nucleotidase (CMP), EC 3.1.3.5, 3.1.3.91
   CMP + H2O → Cytidine + Phosphate  (cytosol)
   Genes: k141_12_10 or k141_146_20 or k141_155_97 or k141_68_87 or k141_81_77
   Rhea 29367, 29368; KEGG R00511; MetaNetX MNXR102034

109. Cytidine deaminase, EC 3.5.4.5
   Cytidine + H2O + H+ → Ammonium + Uridine  (cytosol)
   Genes: k141_139_94
   Rhea 16069, 16070; KEGG R01878; MetaNetX MNXR97039

110. ATP:cytidine 5'-phosphotransferase, EC 2.7.1.213, 2.7.1.48
   ATP + Cytidine → ADP + CMP + H+  (cytosol)
   Genes: k141_139_8
   Rhea 24674, 24675; KEGG R00513; MetaNetX MNXR97041

111. Cytidine kinase (GTP), EC 2.7.1.213, 2.7.1.48
   Cytidine + GTP → CMP + GDP + H+  (cytosol)
   Genes: k141_139_8
   Rhea 28162, 28163; KEGG R00517; MetaNetX MNXR97042

112. 5'-nucleotidase (CMP), EC 3.1.3.5, 3.1.3.91
   CMP + H2O → Cytidine + Phosphate  (periplasm)
   Genes: k141_135_83 or k141_146_20 or k141_156_10
   Rhea 29367, 29368; KEGG R00511; MetaNetX MNXR102034

113. 5'-nucleotidase (dTMP), EC 3.1.3.35, 3.1.3.5, 3.1.3.89
   DTMP + H2O → Phosphate + Thymidine  (periplasm)
   Genes: k141_135_83 or k141_146_20
   Rhea 11080, 11081; KEGG R01569; MetaNetX MNXR102035

114. 5'-nucleotidase (dAMP), EC 3.1.3.5, 3.1.3.89
   DAMP + H2O → Deoxyadenosine + Phosphate  (periplasm)
   Genes: k141_135_83 or k141_146_20
   Rhea 29371, 29372; KEGG R02088; MetaNetX MNXR102036

115. 5'-nucleotidase (AMP), EC 3.1.3.5
   AMP + H2O → Adenosine + Phosphate  (cytosol)
   Genes: k141_12_10 or k141_146_20 or k141_155_97 or k141_49_56 or k141_68_87 or k141_81_208 or k141_81_77
   Rhea 29375, 29376; KEGG R00183; MetaNetX MNXR102037

116. Adenosine deaminase, EC 3.5.4.4
   Adenosine + H2O + H+ → Inosine + Ammonium  (cytosol)
   Genes: k141_129_110 or k141_153_18
   Rhea 24408, 24409; KEGG R01560; MetaNetX MNXR95432

117. Adenosine kinase, EC 2.7.1.20, 2.7.1.74
   Adenosine + ATP → ADP + AMP + H+  (cytosol)
   Genes: k141_146_26 or k141_178_128 or k141_86_96
   Rhea 20824, 20825; KEGG R00185; MetaNetX MNXR95456

118. 5'-nucleotidase (AMP), EC 3.1.3.5
   AMP + H2O → Adenosine + Phosphate  (periplasm)
   Genes: k141_135_83 or k141_146_20 or k141_156_10
   Rhea 29375, 29376; KEGG R00183; MetaNetX MNXR102037

119. 5'-nucleotidase (dGMP), EC 3.1.3.5, 3.1.3.89
   DGMP + H2O → Deoxyguanosine + Phosphate  (periplasm)
   Genes: k141_135_83 or k141_146_20
   Rhea 29379, 29380; KEGG R01968; MetaNetX MNXR102038

120. 5'-nucleotidase (GMP), EC 3.1.3.5
   GMP + H2O → Guanosine + Phosphate  (periplasm)
   Genes: k141_135_83 or k141_146_20 or k141_156_10
   Rhea 27714, 27715; KEGG R01227; MetaNetX MNXR100381

121. Nucleoside-triphosphatase (GTP), EC 3.6.1.15, 3.6.1.5, 3.6.5.1, 3.6.5.2, 3.6.5.3, 3.6.5.4, 3.6.5.5, 3.6.5.6
   GTP + H2O → GDP + H+ + Phosphate  (cytosol)
   Genes: k141_139_125 or k141_49_2 or k141_68_70 or k141_77_3 or k141_81_172 or k141_81_28 or k141_81_37 or k141_82_79 or (k141_183_17 and k141_49_1 and k141_49_2)
   Rhea 19669, 19670; KEGG R00335; MetaNetX MNXR102043

122. Nucleoside-triphosphatase (GTP) (periplasm), EC 3.6.1.15, 3.6.1.5, 3.6.5.1, 3.6.5.2, 3.6.5.3, 3.6.5.4, 3.6.5.5, 3.6.5.6
   GTP + H2O → GDP + H+ + Phosphate  (periplasm)
   Genes: k141_18_56
   Rhea 19669, 19670; KEGG R00335; MetaNetX MNXR102043

123. Nucleoside triphosphate pyrophosphorylase (gtp), EC 3.6.1.-, 3.6.1.8, 3.6.1.9
   GTP + H2O → GMP + H+ + Diphosphate  (cytosol)
   Genes: k141_34_40 or k141_68_125 or (k141_68_21 and k141_68_22)
   Rhea 29391, 29392; KEGG R00426; MetaNetX MNXR102052

124. Nucleoside triphosphate pyrophosphorylase (atp), EC 3.6.1.8, 3.6.1.9
   ATP + H2O → AMP + H+ + Diphosphate  (cytosol)
   Genes: k141_33_65 or k141_68_125
   Rhea 14245, 14246; KEGG R00087; MetaNetX MNXR102054

125. Nucleoside triphosphate tripolyhydrolase
   GTP + H2O → Guanosine + Inorganic triphosphate  (cytosol)
   Genes: k141_142_21
   Rhea 30559, 30560; MetaNetX MNXR102058

126. Pyruvate kinase(2), EC 2.7.1.40
   H+ + Phosphoenolpyruvate + UDP → Pyruvate + UTP  (cytosol)
   Genes: k141_129_163 or k141_178_43
   KEGG R00659; MetaNetX MNXR103372

127. Pyruvate kinase(3), EC 2.7.1.40
   GDP + H+ + Phosphoenolpyruvate → GTP + Pyruvate  (cytosol)
   Genes: k141_129_163 or k141_178_43
   Rhea 30295, 30296; KEGG R00430; MetaNetX MNXR100460

128. Ribonucleoside-diphosphate reductase (ADP), EC 1.17.4.1
   ADP + Reduced thioredoxin → DADP + H2O + Oxidized thioredoxin  (cytosol)
   Genes: k141_153_41 or k141_97_16 or (k141_121_24 and k141_139_183) or (k141_139_183 and k141_139_184) or (k141_139_183 and k141_153_41) or (k141_139_183 and k141_97_16) or (k141_68_21 and k141_68_22) or (k141_139_183 and k141_139_184 and k141_153_41) or (k141_139_183 and k141_139_184 and k141_97_16) or (k141_68_20 and k141_68_21 and k141_68_22)
   KEGG R02017; MetaNetX MNXR104060

129. Deoxyadenylate kinase, EC 2.7.4.11, 2.7.4.13, 2.7.4.3
   ATP + DAMP ⇌ ADP + DADP  (cytosol)
   Genes: k141_146_26
   Rhea 23100, 23101; KEGG R01547; MetaNetX MNXR96117

130. Nucleoside-diphosphate kinase (ATP:dADP), EC 2.7.4.6
   ATP + DADP ⇌ ADP + DATP  (cytosol)
   Genes: k141_146_26 or k141_86_241
   Rhea 27674, 27675; KEGG R01137; MetaNetX MNXR101940

131. DATP amine hydrolysis (spontaneous)
   DATP + H2O + H+ → DITP(4-) + Ammonium  (cytosol)
   Genes: none (spontaneous)
   MetaNetX MNXR97174

132. Nucleoside-triphosphatase (dITP)
   DITP(4-) + H2O → DIDP; 2'-deoxyinosine-5'-diphosphate(3-) + H+ + Phosphate  (cytosol)
   Genes: k141_183_17 or k141_34_143
   Rhea 30859, 30860; MetaNetX MNXR102040

133. Nucleoside triphosphate pyrophosphorylase (ditp), EC 3.6.1.-, 3.6.1.66
   DITP(4-) + H2O → DIMP C10H12N4O7P + H+ + Diphosphate  (cytosol)
   Genes: k141_183_17 or k141_68_125
   Rhea 28342, 28343; KEGG R03531; MetaNetX MNXR102050

134. 5'-nucleotidase (dIMP)
   DIMP C10H12N4O7P + H2O → Deoxyinosine + Phosphate  (cytosol)
   Genes: k141_49_56 or k141_68_87 or k141_81_208 or k141_86_39
   Rhea 29383, 29384; MetaNetX MNXR102031

135. Nucleoside triphosphate pyrophosphorylase (datp), EC 3.6.1.19, 3.6.1.9
   DATP + H2O → DAMP + H+ + Diphosphate  (cytosol)
   Genes: k141_178_32 or k141_68_125
   Rhea 28334, 28335; MetaNetX MNXR97173

136. 5'-nucleotidase (dAMP), EC 3.1.3.5, 3.1.3.89
   DAMP + H2O → Deoxyadenosine + Phosphate  (cytosol)
   Genes: k141_12_10 or k141_68_87 or k141_81_208 or k141_81_77 or k141_86_39
   Rhea 29371, 29372; KEGG R02088; MetaNetX MNXR102036

137. Deoxyadenosine deaminase, EC 3.5.4.4
   Deoxyadenosine + H2O + H+ → Deoxyinosine + Ammonium  (cytosol)
   Genes: k141_129_110 or k141_153_18
   Rhea 28190, 28191; KEGG R02556; MetaNetX MNXR97076

138. Ribonucleoside-diphosphate reductase (ADP) (glutaredoxin)
   ADP + Glutaredoxin (reduced) → DADP + Glutaredoxin (oxidized) + H2O  (cytosol)
   Genes: k141_129_142 or (k141_129_142 and k141_68_21 and k141_68_22) or (k141_141_61 and k141_68_21 and k141_68_22) or (k141_186_15 and k141_68_21 and k141_68_22) or (k141_33_11 and k141_68_21 and k141_68_22)
   MetaNetX MNXR104061

139. Ribonucleoside-diphosphate reductase (GDP), EC 1.17.4.1
   GDP + Reduced thioredoxin → DGDP + H2O + Oxidized thioredoxin  (cytosol)
   Genes: k141_153_41 or k141_97_16 or (k141_121_24 and k141_139_183) or (k141_139_183 and k141_139_184) or (k141_139_183 and k141_153_41) or (k141_139_183 and k141_97_16) or (k141_68_21 and k141_68_22) or (k141_139_183 and k141_139_184 and k141_153_41) or (k141_139_183 and k141_139_184 and k141_97_16) or (k141_68_20 and k141_68_21 and k141_68_22)
   KEGG R02019; MetaNetX MNXR104062

140. Deoxyguanylate kinase (dGMP:ATP), EC 2.7.4.12, 2.7.4.13, 2.7.4.8
   ATP + DGMP ⇌ ADP + DGDP  (cytosol)
   Genes: k141_141_26
   Rhea 12697, 12698; KEGG R02090; MetaNetX MNXR97320

141. Nucleoside-diphosphate kinase (ATP:dGDP), EC 2.7.4.6
   ATP + DGDP ⇌ ADP + DGTP  (cytosol)
   Genes: k141_146_26 or k141_86_241
   Rhea 27690, 27691; KEGG R01857; MetaNetX MNXR96118

142. Nucleoside triphosphate pyrophosphorylase (dgtp), EC 3.6.1.-, 3.6.1.19, 3.6.1.9
   DGTP + H2O → DGMP + H+ + Diphosphate  (cytosol)
   Genes: k141_34_40 or k141_68_125
   Rhea 28362, 28363; KEGG R01855; MetaNetX MNXR102049

143. 5'-nucleotidase (dGMP), EC 3.1.3.5, 3.1.3.89
   DGMP + H2O → Deoxyguanosine + Phosphate  (cytosol)
   Genes: k141_12_10 or k141_49_56 or k141_68_87 or k141_81_208 or k141_81_77 or k141_86_39
   Rhea 29379, 29380; KEGG R01968; MetaNetX MNXR102038

144. Nucleoside triphosphate tripolyhydrolase, EC 3.1.5.1
   DGTP + H2O → Deoxyguanosine + Inorganic triphosphate  (cytosol)
   Genes: k141_142_21
   Rhea 15193, 15194; KEGG R01856; MetaNetX MNXR102057

145. Ribonucleoside-diphosphate reductase (GDP) (glutaredoxin)
   GDP + Glutaredoxin (reduced) → DGDP + Glutaredoxin (oxidized) + H2O  (cytosol)
   Genes: k141_129_142 or (k141_129_142 and k141_68_21 and k141_68_22) or (k141_141_61 and k141_68_21 and k141_68_22) or (k141_186_15 and k141_68_21 and k141_68_22) or (k141_33_11 and k141_68_21 and k141_68_22)
   MetaNetX MNXR104063

146. Ribonucleoside-diphosphate reductase (UDP), EC 1.17.4.1
   Reduced thioredoxin + UDP → DUDP + H2O + Oxidized thioredoxin  (cytosol)
   Genes: k141_153_41 or k141_68_125 or k141_97_16 or (k141_121_24 and k141_139_183) or (k141_139_183 and k141_139_184) or (k141_139_183 and k141_153_41) or (k141_139_183 and k141_97_16) or (k141_68_21 and k141_68_22) or (k141_139_183 and k141_139_184 and k141_153_41) or (k141_139_183 and k141_139_184 and k141_97_16) or (k141_68_20 and k141_68_21 and k141_68_22)
   KEGG R02018; MetaNetX MNXR104066

147. Ribonucleoside-diphosphate reductase (UDP) (glutaredoxin)
   Glutaredoxin (reduced) + UDP → DUDP + Glutaredoxin (oxidized) + H2O  (cytosol)
   Genes: k141_129_142 or (k141_129_142 and k141_68_21 and k141_68_22) or (k141_141_61 and k141_68_21 and k141_68_22) or (k141_186_15 and k141_68_21 and k141_68_22) or (k141_33_11 and k141_68_21 and k141_68_22)
   MetaNetX MNXR104067

148. Ribonucleoside triphosphate reductase  ATP, EC 1.17.4.2
   ATP + Reduced thioredoxin → DATP + H2O + Oxidized thioredoxin  (cytosol)
   Genes: k141_81_102 or k141_97_16
   KEGG R02014; MetaNetX MNXR104070

149. Ribonucleoside-triphosphate reductase (ATP) (flavodoxin)
   ATP + Flavodoxin (reduced) - obsolete → DATP + Flavodoxin (oxidized) - obsolete + H2O  (cytosol)
   Genes: (k141_155_106 and k141_81_102) or (k141_81_102 and k141_82_59) or (k141_110_76 and k141_155_106 and k141_81_101 and k141_81_102) or (k141_110_76 and k141_81_101 and k141_81_102 and k141_82_59)
   MetaNetX MNXR104071

150. Ribonucleoside triphosphate reductase  GTP, EC 1.17.4.2
   GTP + Reduced thioredoxin → DGTP + H2O + Oxidized thioredoxin  (cytosol)
   Genes: k141_81_102 or k141_97_16
   KEGG R02020; MetaNetX MNXR104073

151. Ribonucleoside-triphosphate reductase (GTP) (flavodoxin)
   Flavodoxin (reduced) - obsolete + GTP → DGTP + Flavodoxin (oxidized) - obsolete + H2O  (cytosol)
   Genes: (k141_155_106 and k141_81_102) or (k141_81_102 and k141_82_59) or (k141_110_76 and k141_155_106 and k141_81_101 and k141_81_102) or (k141_110_76 and k141_81_101 and k141_81_102 and k141_82_59)
   MetaNetX MNXR104074

Genes: k141_81_77, k141_18_36, k141_156_10, k141_68_87, k141_129_110, k141_153_18, k141_85_7, k141_146_26, k141_85_11, k141_97_38, k141_178_128, k141_86_96, k141_106_69, k141_178_140, k141_34_40, k141_49_54, k141_146_31, k141_34_16, k141_29_70, k141_34_87, k141_135_11, k141_6_12, k141_82_54, k141_141_57, k141_5_31, k141_139_94, k141_139_8, k141_33_70, k141_34_7, k141_139_7, k141_141_26, k141_122_56, k141_122_8, k141_129_31, k141_129_32, k141_129_39, k141_129_59, k141_139_9, k141_156_8, k141_178_107, k141_178_114, k141_178_115, k141_18_19, k141_29_48, k141_92_14, k141_186_48, k141_139_97, k141_139_98, k141_159_36, k141_34_158, k141_34_160, k141_86_133, k141_97_66, k141_141_34, k141_68_125, k141_86_1, k141_146_23, k141_141_24, k141_10_4, k141_11_11, k141_82_47, k141_5_100, k141_82_30, k141_82_32, k141_82_39, k141_82_45, k141_5_89, k141_82_31, k141_82_44, k141_139_113, k141_155_85, k141_34_107, k141_186_84, k141_129_163, k141_86_241, k141_155_80, k141_81_203, k141_81_208, k141_86_39, k141_12_10, k141_146_20, k141_135_83, k141_49_56, k141_155_97, k141_34_143, k141_81_28, k141_183_17, k141_139_125, k141_49_2, k141_68_70, k141_77_3, k141_81_172, k141_81_37, k141_82_79, k141_49_1, k141_18_56, k141_141_31, k141_68_21, k141_68_22, k141_178_32, k141_33_65, k141_106_267, k141_142_21, k141_106_67, k141_92_13, k141_186_96, k141_18_35, k141_178_43, k141_18_38, k141_18_33, k141_153_41, k141_97_16, k141_121_24, k141_139_183, k141_139_184, k141_68_20, k141_129_142, k141_141_61, k141_186_15, k141_33_11, k141_81_102, k141_155_106, k141_82_59, k141_110_76, k141_81_101, k141_68_166, k141_142_30, k141_86_217, k141_18_34, k141_5_87